AGORA2 Escherichia coli DEC7B: Reactions with no subsystem
Organism: Escherichia coli DEC7B
37 reactions and 16 genes.

1. ATP synthase (four protons for one ATP), periplasmatic
   ADP [cytosol] + 4 proton [periplasm] + hydrogenphosphate [cytosol] => ATP [cytosol] + Water [cytosol] + 3 proton [cytosol]

2. cytochrome oxidase bd (ubiquinol-8: 2 protons), periplasmatic
   2 proton [cytosol] + 0.5 O2 [cytosol] + Ubiquinol-8 [cytosol] => Water [cytosol] + 2 proton [periplasm] + Ubiquinone-8 [cytosol]

3. formate dehydrogenase (quinone-8: 2 protons), periplasmatic
   Formate [cytosol] + 3 proton [cytosol] + Ubiquinone-8 [cytosol] => Carbon dioxide [cytosol] + 2 proton [periplasm] + Ubiquinol-8 [cytosol]

4. FMNH2-dependent monooxygenase, EC 1.14.14.5
   Reduced FMN + Isethionic acid + O2 => FMN + glycolaldehyde + Water + proton + Sulfite  (cytosol)
   Genes: ECDEC7B_RS18690 or WP_000056007.1

5. FMNH2-dependent monooxygenase (methanesulfonate), EC 1.14.14.34, 1.14.14.5, 1.14.14.
   Reduced FMN + methanesulfonate + O2 => formaldehyde + FMN + Water + proton + Sulfite  (cytosol)
   Genes: ECDEC7B_RS18690 or WP_000056007.1

6. FMNH2-dependent monooxygenase (ethanesulfonate)
   ethanesulfonate + Reduced FMN + O2 => Acetaldehyde + FMN + Water + proton + Sulfite  (cytosol)
   Genes: ECDEC7B_RS18690 or WP_000056007.1

7. FMNH2-dependent monooxygenase (butanesulfonate), EC 1.14.14.5
   butanesulfonate + Reduced FMN + O2 => Butanal + FMN + Water + proton + Sulfite  (cytosol)
   Genes: WP_000056007.1 or ECDEC7B_RS18690

8. FMN-dependent monooxygenase (hexanesulfonate)
   Reduced FMN + hexanesulfonate + O2 => FMN + Water + proton + hexanal + Sulfite  (cytosol)
   Genes: WP_000056007.1 or ECDEC7B_RS18690

9. FMNH2-dependent monooxygenase (sulfoacetate)
   Reduced FMN + O2 + sulfoacetate => FMN + glyoxylate + Water + proton + Sulfite  (cytosol)
   Genes: ECDEC7B_RS18690 or WP_000056007.1

10. Fe2 NAD oxidoreductase
   2 Fe2+ + proton + Nicotinamide adenine dinucleotide <=> 2 Fe3+ + Nicotinamide adenine dinucleotide - reduced  (cytosol)
   Genes: ECDEC7B_RS19580

11. bio1
   0.0030965 10-Formyltetrahydrofolate + 0.0030965 2-Demethylmenaquinone 8 + 0.0030965 5-Methyltetrahydrofolate + 0.0030965 acyl carrier protein + 0.025011 Peptidoglycan polymer (n subunits) + 0.0030965 Adenosylcobalamin + 0.42793 L-alanine + 0.0030965 S-Adenosyl-L-methionine + 0.2467 L-arginine + 0.20083 L-asparagine + 0.20083 L-aspartate + 40.1102 ATP + 0.0030965 calcium(2+) + 0.0030965 Chloride + 0.010648 cardiolipin (tetraoctadecanoyl, n-C18:0) + 0.010648 cardiolipin (14-methyl-hexadecanoyl, anteiso-C17) + 0.010648 cardiolipin (15-methyl-hexadecanoyl, iso-C17) + 0.0030965 Coenzyme A + 0.0030965 Co2+ + 0.025011 core oligosaccharide lipid A + 0.084104 CTP + 0.0030965 Cu2+ + 0.076147 L-cysteine + 0.01586 dATP + 0.016181 dCTP + 0.016181 dGTP + DNA replication + 0.02504 dTDP-L-rhamnose + 0.01586 dTTP + 0.0030965 Flavin adenine dinucleotide oxidized + 0.0030965 Fe2+ + 0.0030965 Fe3+ + 0.21909 L-glutamine + 0.21909 L-glutamate + 0.50987 Glycine + 0.0030965 Reduced glutathione + 0.13541 GTP + 35.5403 Water + 0.079264 L-histidine + 0.2418 L-isoleucine + 0.0030965 potassium + 0.02504 KDO(2)-lipid IV(A) with laurate + 0.37539 L-leucine + 0.28544 L-lysine + 0.1278 L-methionine + 0.0030965 magnesium + 0.0030965 Mn2+ + 0.0030965 Menaquinone 8 + 0.0030965 Nicotinamide adenine dinucleotide + 0.0030965 Nicotinamide adenine dinucleotide phosphate + 0.010648 phosphatidylethanolamine (dioctadecanoyl, n-C18:0) + 0.010648 Phosphatidylethanolamine (14-methyl-hexadecanoyl, anteiso-C17) + 0.010648 Phosphatidylethanolamine (15-methyl-hexadecanoyl, iso-C17) + 0.010648 Phosphatidylglycerol (dioctadecanoyl, n-C18:0) + 0.010648 Phosphatidylglycerol (14-methyl-hexadecanoyl, anteiso-C17) + 0.010648 Phosphatidylglycerol (15-methyl-hexadecanoyl, iso-C17) + 0.15452 L-phenylalanine + 0.0030965 Protoheme + 0.18435 L-proline + Protein biosynthesis + 0.0030965 Putrescine + 0.0030965 Pyridoxal 5-phosphate + 0.0030965 Ubiquinone-8 + 0.0030965 Riboflavin + RNA transcription + 0.17946 L-serine + 0.0030965 Siroheme + 0.0030965 sulfate + 0.0030965 Spermidine + 0.0030965 5,6,7,8-Tetrahydrofolate + 0.0030965 Thiamine diphosphate + 0.21107 L-threonine + 0.047202 L-tryptophan + 0.12068 L-tyrosine + 0.025011 Undecaprenyl diphosphate + 0.090832 UTP + 0.35223 L-valine + 0.0030965 Zinc => 0.025011 Peptidoglycan polymer (n-1 subunits) + 40 ADP + 0.0030965 apoprotein + Produced biomass + 0.0030965 Cobinamide + 0.0030965 5,6-Dimethylbenzimidazole + 40 proton + 39.9969 hydrogenphosphate + 0.4846 Diphosphate  (cytosol)

12. flavin reductase (NAD), EC 1.5.1.36, 1.5.1.41
   proton + Nicotinamide adenine dinucleotide - reduced + Riboflavin => Nicotinamide adenine dinucleotide + Reduced riboflavin  (cytosol)
   Genes: ECDEC7B_RS20845

13. frdo, EC 1.18.1.2
   Reduced ferredoxin + Nicotinamide adenine dinucleotide phosphate => Oxidized ferredoxin + proton + Nicotinamide adenine dinucleotide phosphate - reduced  (cytosol)
   Genes: ECDEC7B_RS04335 or WP_001287026.1 or WP_000796332.1

14. hydrogen:ferredoxin oxidoreductase, EC 1.12.7.2
   Reduced ferredoxin => Oxidized ferredoxin + Hydrogen  (cytosol)

15. hydrogenase (ubiquinone-8: 2 protons), periplasmatic
   Hydrogen [cytosol] + 2 proton [cytosol] + Ubiquinone-8 [cytosol] => 2 proton [periplasm] + Ubiquinol-8 [cytosol]

16. Hydrogenase (menaquinone8: 2 protons), periplasmatic
   Hydrogen [cytosol] + 2 proton [cytosol] + Menaquinone 8 [cytosol] => 2 proton [periplasm] + Menaquinol 8 [cytosol]

17. Cytochrome oxidase, proton pump (Menaquinol), periplasmatic
   4 proton [cytosol] + Menaquinol 8 [cytosol] + 0.5 O2 [cytosol] => Water [cytosol] + 4 proton [periplasm] + Menaquinone 8 [cytosol]

18. NADH dehydrogenase (menaquinone-8 & 0 protons), EC 1.6.5.3
   proton + Menaquinone 8 + Nicotinamide adenine dinucleotide - reduced => Menaquinol 8 + Nicotinamide adenine dinucleotide  (cytosol)
   Genes: WP_001295439.1 or ECDEC7B_RS17915

19. cytochrome oxidase bd (menaquinol-8: 2 protons), periplasmatic
   2 proton [cytosol] + Menaquinol 8 [cytosol] + 0.5 O2 [cytosol] => Water [cytosol] + 2 proton [periplasm] + Menaquinone 8 [cytosol]

20. Dimethyl sulfoxide reductase (Menaquinol 8), EC 1.8.5.3
   Dimethyl sulfoxide + Menaquinol 8 => Dimethyl sulfide + Water + Menaquinone 8  (cytosol)
   Genes: ECDEC7B_RS18965 and ECDEC7B_RS18970 and ECDEC7B_RS18960

21. Dimethyl sulfoxide reductase (Menaquinol), periplasmatic
   Dimethyl sulfoxide [periplasm] + Menaquinol 8 [cytosol] => Dimethyl sulfide [periplasm] + Water [periplasm] + Menaquinone 8 [cytosol]

22. Ammonia-forming cytochrome c nitrite reductase, periplasmic (Menaquinol), periplasmatic
   2 proton [periplasm] + 3 Menaquinol 8 [cytosol] + Nitrite [periplasm] => 2 Water [periplasm] + 3 Menaquinone 8 [cytosol] + Ammonium [periplasm]

23. Nitrate reductase (Menaquinol-8), periplasmatic
   2 proton [cytosol] + Menaquinol 8 [cytosol] + Nitrate [cytosol] => Water [cytosol] + 2 proton [periplasm] + Menaquinone 8 [cytosol] + Nitrite [cytosol]

24. Respiratory nitrate reductase, periplasmic (Menaquinol), periplasmatic
   Menaquinol 8 [cytosol] + Nitrate [periplasm] => Water [periplasm] + Menaquinone 8 [cytosol] + Nitrite [periplasm]

25. Ammonia-forming cytochrome c nitrite reductase, periplasmic (Ubiquinol), periplasmatic
   2 proton [periplasm] + Nitrite [periplasm] + 3 Ubiquinol-8 [cytosol] => 2 Water [periplasm] + Ammonium [periplasm] + 3 Ubiquinone-8 [cytosol]

26. Trimethylamine N-oxide reductase (menaquinol 8), EC 1.6.6.9
   proton + Menaquinol 8 + Trimethylamine N-oxide => Water + Menaquinone 8 + trimethylamine  (cytosol)
   Genes: ECDEC7B_RS18970 and ECDEC7B_RS18965 and ECDEC7B_RS18960

27. Trimethylamine N-oxide reductase menaquinol 8 (extracellular) irreversible, periplasmatic
   proton [periplasm] + Menaquinol 8 [cytosol] + Trimethylamine N-oxide [periplasm] => Water [periplasm] + Menaquinone 8 [cytosol] + trimethylamine [periplasm]

28. Trimethylamine N-oxide reductase demethylmenaquinol 8 (extracellular), periplasmatic
   2-Demethylmenaquinol 8 [cytosol] + proton [periplasm] + Trimethylamine N-oxide [periplasm] <=> 2-Demethylmenaquinone 8 [cytosol] + Water [periplasm] + trimethylamine [periplasm]

29. Hydrogenase (Demethylmenaquinone-8: 2 protons), EC 1.12.99.6
   2-Demethylmenaquinone 8 + Hydrogen => 2-Demethylmenaquinol 8  (cytosol)
   Genes: (ECDEC7B_RS18515 or ECDEC7B_RS08910) and (ECDEC7B_RS18510 or ECDEC7B_RS08925)

30. Dimethyl sulfoxide reductase (Demethylmenaquinol 8), EC 1.8.5.3
   2-Demethylmenaquinol 8 + Dimethyl sulfoxide => 2-Demethylmenaquinone 8 + Dimethyl sulfide + Water  (cytosol)
   Genes: ECDEC7B_RS18960 and ECDEC7B_RS18965 and ECDEC7B_RS18970

31. NADH dehydrogenase (demethylmenaquinone-8 & 0 protons), EC 1.6.5.3
   2-Demethylmenaquinone 8 + proton + Nicotinamide adenine dinucleotide - reduced => 2-Demethylmenaquinol 8 + Nicotinamide adenine dinucleotide  (cytosol)
   Genes: ECDEC7B_RS17915 or WP_001295439.1

32. Dimethyl sulfoxide reductase (2-demethylmenaquinone), periplasmatic
   2-Demethylmenaquinol 8 [cytosol] + Dimethyl sulfoxide [periplasm] => 2-Demethylmenaquinone 8 [cytosol] + Dimethyl sulfide [periplasm] + Water [periplasm]

33. Trimethylamine N-oxide reductase (demethylmenaquinol 8), EC 1.6.6.9
   2-Demethylmenaquinol 8 + proton + Trimethylamine N-oxide => 2-Demethylmenaquinone 8 + Water + trimethylamine  (cytosol)
   Genes: ECDEC7B_RS18970 and ECDEC7B_RS18965 and ECDEC7B_RS18960

34. NADH dehydrogenase (ubiquinone-8 ), EC 1.6.5.3
   proton + Nicotinamide adenine dinucleotide - reduced + Ubiquinone-8 => Nicotinamide adenine dinucleotide + Ubiquinol-8  (cytosol)
   Genes: ECDEC7B_RS17915 or WP_001295439.1

35. NADH dehydrogenase (ubiquinone-8 & 3.5 protons), periplasmatic
   4.5 proton [cytosol] + Nicotinamide adenine dinucleotide - reduced [cytosol] + Ubiquinone-8 [cytosol] => 3.5 proton [periplasm] + Nicotinamide adenine dinucleotide [cytosol] + Ubiquinol-8 [cytosol]

36. Nitrate reductase (Ubiquinol-8), periplasmatic
   2 proton [cytosol] + Nitrate [cytosol] + Ubiquinol-8 [cytosol] => Water [cytosol] + 2 proton [periplasm] + Nitrite [cytosol] + Ubiquinone-8 [cytosol]

37. Respiratory nitrate reductase, periplasmic (Ubiquinol), periplasmatic
   Nitrate [periplasm] + Ubiquinol-8 [cytosol] => Water [periplasm] + Nitrite [periplasm] + Ubiquinone-8 [cytosol]

Genes: ECDEC7B_RS18965, ECDEC7B_RS18970, ECDEC7B_RS18960, ECDEC7B_RS18690, WP_000056007.1, ECDEC7B_RS19580, ECDEC7B_RS20845, ECDEC7B_RS04335, WP_001287026.1, WP_000796332.1, ECDEC7B_RS18515, ECDEC7B_RS08910, ECDEC7B_RS18510, ECDEC7B_RS08925, WP_001295439.1, ECDEC7B_RS17915